# Carbon metabolism - Pseudaeromonas aegiceratis
KEGG pathway pagi01200
Organism: Pseudaeromonas aegiceratis (Prokaryotes > Bacteria > other Gammaproteobacteria > Pseudaeromonas)
Projected from a reference pathway through KEGG orthologs, so not all of it need apply to this organism.
Class: Pathway map

[Glycolysis (Embden-Meyerhof pathway), glucose => pyruvate (module M00001, complete in this genome)]
1. alpha-D-Glucose => alpha-D-Glucose 6-phosphate. ATP + alpha-D-Glucose <=> ADP + alpha-D-Glucose 6-phosphate (R01786, EC 2.7.1.2). Catalysed by glucokinase: glk (ABHF91_10250). Alternatively: Polyphosphate + alpha-D-Glucose <=> Polyphosphate + alpha-D-Glucose 6-phosphate (R02189, EC 2.7.1.63). Catalysed by polyphosphate glucokinase: ppgK (ABHF91_03835).
2. alpha-D-Glucose 6-phosphate <=> D-Fructose 6-phosphate (R13199, EC 5.3.1.9). Catalysed by glucose-6-phosphate isomerase: pgi (ABHF91_00395).
3. D-Fructose 6-phosphate => D-Fructose 1,6-bisphosphate. ATP + D-Fructose 6-phosphate <=> ADP + D-Fructose 1,6-bisphosphate (R00756, EC 2.7.1.11). Catalysed by 6-phosphofructokinase 1: pfkA (ABHF91_07190).
4. D-Fructose 1,6-bisphosphate <=> Glycerone phosphate + D-Glyceraldehyde 3-phosphate (R01068, EC 4.1.2.13). Catalysed by fructose-bisphosphate aldolase, class II: fbaA (ABHF91_05145).
5. Glycerone phosphate <=> D-Glyceraldehyde 3-phosphate. D-Glyceraldehyde 3-phosphate <=> Glycerone phosphate (R01015, EC 5.3.1.1). Catalysed by triosephosphate isomerase (TIM): tpiA (ABHF91_07195).
6. D-Glyceraldehyde 3-phosphate <=> 3-Phospho-D-glyceroyl phosphate. D-Glyceraldehyde 3-phosphate + Orthophosphate + NAD+ <=> 3-Phospho-D-glyceroyl phosphate + NADH + H+ (R01061, EC 1.2.1.12). Catalysed by glyceraldehyde 3-phosphate dehydrogenase (phosphorylating): gap (ABHF91_11085).
7. 3-Phospho-D-glyceroyl phosphate <=> 3-Phospho-D-glycerate. ATP + 3-Phospho-D-glycerate <=> ADP + 3-Phospho-D-glyceroyl phosphate (R01512, EC 2.7.2.3). Catalysed by phosphoglycerate kinase: ABHF91_05140.
8. 3-Phospho-D-glycerate <=> 2-Phospho-D-glycerate. 2-Phospho-D-glycerate <=> 3-Phospho-D-glycerate (R01518, EC 5.4.2.12). Catalysed by 2,3-bisphosphoglycerate-independent phosphoglycerate mutase: gpmM (ABHF91_16035).
9. 2-Phospho-D-glycerate <=> Phosphoenolpyruvate. 2-Phospho-D-glycerate <=> Phosphoenolpyruvate + H2O (R00658, EC 4.2.1.11). Catalysed by enolase 1/2/3: eno (ABHF91_13995).
10. Phosphoenolpyruvate => Pyruvate. ATP + Pyruvate <=> ADP + Phosphoenolpyruvate (R00200, EC 2.7.1.40). Catalysed by pyruvate kinase: pykF (ABHF91_05910), pyk (ABHF91_10260).

[Citrate cycle, second carbon oxidation, 2-oxoglutarate => oxaloacetate (module M00011, complete in this genome)]
1. 2-Oxoglutarate + Enzyme N6-(lipoyl)lysine => [Dihydrolipoyllysine-residue succinyltransferase] S-succinyldihydrolipoyllysine. 2-Oxoglutarate + Thiamin diphosphate <=> 3-Carboxy-1-hydroxypropyl-ThPP + CO2 (R00621, EC 1.2.4.2). Catalysed by 2-oxoglutarate dehydrogenase E1 component: ABHF91_10840. Then: 3-Carboxy-1-hydroxypropyl-ThPP + Enzyme N6-(lipoyl)lysine <=> [Dihydrolipoyllysine-residue succinyltransferase] S-succinyldihydrolipoyllysine + Thiamin diphosphate (R03316, EC 1.2.4.2). Catalysed by 2-oxoglutarate dehydrogenase E1 component: ABHF91_10840. Alternatively: 2-Oxoglutarate + Enzyme N6-(lipoyl)lysine <=> [Dihydrolipoyllysine-residue succinyltransferase] S-succinyldihydrolipoyllysine + CO2 (R01700, EC 1.2.4.2). Catalysed by 2-oxoglutarate dehydrogenase E1 component: ABHF91_10840.
2. [Dihydrolipoyllysine-residue succinyltransferase] S-succinyldihydrolipoyllysine => Succinyl-CoA + Enzyme N6-(dihydrolipoyl)lysine. Succinyl-CoA + Enzyme N6-(dihydrolipoyl)lysine <=> CoA + [Dihydrolipoyllysine-residue succinyltransferase] S-succinyldihydrolipoyllysine (R02570, EC 2.3.1.61). Catalysed by 2-oxoglutarate dehydrogenase E2 component (dihydrolipoamide succinyltransferase): odhB (ABHF91_10835).
3. Enzyme N6-(dihydrolipoyl)lysine => Enzyme N6-(lipoyl)lysine. Enzyme N6-(dihydrolipoyl)lysine + NAD+ <=> Enzyme N6-(lipoyl)lysine + NADH + H+ (R07618, EC 1.8.1.4). Catalysed by dihydrolipoyl dehydrogenase: lpdA (ABHF91_09630), lpdA (ABHF91_15245).
4. Succinyl-CoA <=> Succinate. ATP + Succinate + CoA <=> ADP + Orthophosphate + Succinyl-CoA (R00405, EC 6.2.1.5). Catalysed by succinyl-CoA synthetase alpha subunit: sucD (ABHF91_10825); succinyl-CoA synthetase beta subunit: sucC (ABHF91_10830).
5. Succinate <=> Fumarate. Quinone + Succinate <=> Hydroquinone + Fumarate (R02164, EC 1.3.5.1). Catalysed by succinate dehydrogenase flavoprotein subunit: frdA (ABHF91_03780); succinate dehydrogenase iron-sulfur subunit: ABHF91_03775; succinate dehydrogenase subunit D: frdD (ABHF91_03765).
6. Fumarate <=> (S)-Malate. (S)-Malate <=> Fumarate + H2O (R01082, EC 4.2.1.2). Catalysed by fumarate hydratase, class I: ABHF91_10170; fumarate hydratase, class II: ABHF91_14920.
7. (S)-Malate => Oxaloacetate. (S)-Malate + NAD+ <=> Oxaloacetate + NADH + H+ (R00342, EC 1.1.1.37). Catalysed by malate dehydrogenase: mdh (ABHF91_15165). Alternatively: (S)-Malate + Quinone <=> Oxaloacetate + Hydroquinone (R00361, EC 1.1.5.4). Catalysed by malate dehydrogenase (quinone): mqo (ABHF91_07060).

[Pentose phosphate pathway, non-oxidative phase, fructose-6P => ribose-5P (module M00007, complete in this genome)]
1. D-Fructose 6-phosphate + D-Glyceraldehyde 3-phosphate <=> D-Erythrose 4-phosphate + D-Xylulose 5-phosphate (R01067, EC 2.2.1.1). Catalysed by transketolase: tkt (ABHF91_04820), tkt (ABHF91_05130).
2. D-Erythrose 4-phosphate + D-Fructose 6-phosphate <=> Sedoheptulose 7-phosphate + D-Glyceraldehyde 3-phosphate. Sedoheptulose 7-phosphate + D-Glyceraldehyde 3-phosphate <=> D-Erythrose 4-phosphate + D-Fructose 6-phosphate (R08575, EC 2.2.1.2). Catalysed by transaldolase: tal (ABHF91_04825), tal (ABHF91_05030).
3. Sedoheptulose 7-phosphate + D-Glyceraldehyde 3-phosphate <=> D-Ribose 5-phosphate + D-Xylulose 5-phosphate (R01641, EC 2.2.1.1). Catalysed by transketolase: tkt.
4. D-Xylulose 5-phosphate <=> D-Ribulose 5-phosphate. D-Ribulose 5-phosphate <=> D-Xylulose 5-phosphate (R01529, EC 5.1.3.1). Catalysed by ribulose-phosphate 3-epimerase: rpe (ABHF91_03310).
5. D-Ribulose 5-phosphate <=> D-Ribose 5-phosphate. D-Ribose 5-phosphate <=> D-Ribulose 5-phosphate (R01056, EC 5.3.1.6). Catalysed by ribose 5-phosphate isomerase A: rpiA (ABHF91_11440); ribose 5-phosphate isomerase B: ABHF91_16935.

[Serine biosynthesis, glycerate-3P => serine (module M00020, complete in this genome)]
1. 3-Phospho-D-glycerate => 3-Phosphonooxypyruvate. 3-Phospho-D-glycerate + NAD+ <=> 3-Phosphonooxypyruvate + NADH + H+ (R01513, EC 1.1.1.95). Catalysed by D-3-phosphoglycerate dehydrogenase / 2-oxoglutarate reductase: serA (ABHF91_12545).
2. 3-Phosphonooxypyruvate => O-Phospho-L-serine. O-Phospho-L-serine + 2-Oxoglutarate <=> 3-Phosphonooxypyruvate + L-Glutamate (R04173, EC 2.6.1.52). Catalysed by phosphoserine aminotransferase: serC (ABHF91_06500).
3. O-Phospho-L-serine => L-Serine. O-Phospho-L-serine + H2O <=> L-Serine + Orthophosphate (R00582, EC 3.1.3.3). Catalysed by phosphoserine phosphatase: serB (ABHF91_03110).

[Citrate cycle, first carbon oxidation, oxaloacetate => 2-oxoglutarate (module M00010, complete in this genome)]
1. Oxaloacetate + Acetyl-CoA <=> Citrate. Citrate + CoA <=> Acetyl-CoA + H2O + Oxaloacetate (R00351, EC 2.3.3.1). Catalysed by citrate synthase: gltA (ABHF91_10845).
2. Citrate => Isocitrate. Citrate <=> cis-Aconitate + H2O (R01325, EC 4.2.1.3). Catalysed by aconitate hydratase 2 / 2-methylisocitrate dehydratase: acnB (ABHF91_15220). Then: Isocitrate <=> cis-Aconitate + H2O (R01900, EC 4.2.1.3). Catalysed by aconitate hydratase 2 / 2-methylisocitrate dehydratase: acnB. Alternatively: Citrate <=> Isocitrate (R01324, EC 4.2.1.3). Catalysed by aconitate hydratase 2 / 2-methylisocitrate dehydratase: acnB.
3. Isocitrate => 2-Oxoglutarate. Isocitrate + NADP+ <=> Oxalosuccinate + NADPH + H+ (R01899, EC 1.1.1.42). Catalysed by isocitrate dehydrogenase: icd (ABHF91_10595). Then: Oxalosuccinate <=> 2-Oxoglutarate + CO2 (R00268, EC 1.1.1.42). Catalysed by isocitrate dehydrogenase: icd. Alternatively: Isocitrate + NADP+ <=> 2-Oxoglutarate + CO2 + NADPH + H+ (R00267, EC 1.1.1.42). Catalysed by isocitrate dehydrogenase: icd.

[Cysteine biosynthesis, serine => cysteine (module M00021, complete in this genome)]
1. L-Serine => O-Acetyl-L-serine. L-Serine + Acetyl-CoA <=> O-Acetyl-L-serine + CoA (R00586, EC 2.3.1.30). Catalysed by serine O-acetyltransferase: cysE (ABHF91_01075).
2. O-Acetyl-L-serine + Hydrogen sulfide => L-Cysteine. O-Acetyl-L-serine + Hydrogen sulfide <=> L-Cysteine + Acetate (R00897, EC 2.5.1.47). Catalysed by cysteine synthase: cysK (ABHF91_04980).

[Phosphate acetyltransferase-acetate kinase pathway, acetyl-CoA => acetate (module M00579, complete in this genome)]
1. Acetyl-CoA <=> Acetyl phosphate. Acetyl-CoA + Orthophosphate <=> CoA + Acetyl phosphate (R00230, EC 2.3.1.8). Catalysed by phosphate acetyltransferase: pta (ABHF91_12175).
2. Acetyl phosphate <=> Acetate. ATP + Acetate <=> ADP + Acetyl phosphate (R00315, EC 2.7.2.1). Catalysed by acetate kinase: ABHF91_11580, ABHF91_12170.

[Reductive pentose phosphate cycle (Calvin cycle) (module M00165, partly present)]
1. CO2 + D-Ribulose 1,5-bisphosphate => 3-Phospho-D-glycerate. Reaction R00024. No gene is listed for this step.
2. 3-Phospho-D-glycerate <=> 3-Phospho-D-glyceroyl phosphate. Reaction R01512 (ABHF91_05140), as in step 7 of module M00001.
3. 3-Phospho-D-glyceroyl phosphate <=> D-Glyceraldehyde 3-phosphate. Reaction R01061 (gap), as in step 6 of module M00001.
4. D-Glyceraldehyde 3-phosphate <=> Glycerone phosphate. Reaction R01015 (tpiA), as in step 5 of module M00001.
5. D-Glyceraldehyde 3-phosphate + Glycerone phosphate <=> D-Fructose 1,6-bisphosphate. Reaction R01068 (fbaA), as in step 4 of module M00001.
6. D-Fructose 1,6-bisphosphate => D-Fructose 6-phosphate. D-Fructose 1,6-bisphosphate + H2O <=> D-Fructose 6-phosphate + Orthophosphate (R00762, EC 3.1.3.11). Catalysed by fructose-1,6-bisphosphatase II: glpX (ABHF91_02180); fructose-1,6-bisphosphatase I: fbp (ABHF91_06060).
7. D-Fructose 6-phosphate + D-Glyceraldehyde 3-phosphate <=> D-Erythrose 4-phosphate + D-Xylulose 5-phosphate. Reaction R01067 (tkt), as in step 1 of module M00007.
8. D-Erythrose 4-phosphate + Glycerone phosphate => Sedoheptulose 1,7-bisphosphate. Sedoheptulose 1,7-bisphosphate <=> Glycerone phosphate + D-Erythrose 4-phosphate (R01829, EC 4.1.2.13). Catalysed by fructose-bisphosphate aldolase, class II: fbaA.
9. From the product of step 7: D-Erythrose 4-phosphate + D-Fructose 6-phosphate <=> Sedoheptulose 7-phosphate + D-Glyceraldehyde 3-phosphate. Reaction R08575 (tal), as in step 2 of module M00007.
10. From the product of step 8: Sedoheptulose 1,7-bisphosphate => Sedoheptulose 7-phosphate. Reaction R01845. No gene is listed for this step.
11. Sedoheptulose 7-phosphate + D-Glyceraldehyde 3-phosphate <=> D-Ribose 5-phosphate + D-Xylulose 5-phosphate. Reaction R01641 (tkt), as in step 3 of module M00007.
12. D-Ribose 5-phosphate <=> D-Ribulose 5-phosphate. Reaction R01056 (rpiA, ABHF91_16935), as in step 5 of module M00007.
13. From the product of step 11: D-Xylulose 5-phosphate <=> D-Ribulose 5-phosphate. Reaction R01529 (rpe), as in step 4 of module M00007.
14. D-Ribulose 5-phosphate => D-Ribulose 1,5-bisphosphate. Reaction R01523. No gene is listed for this step.

[Formaldehyde assimilation, serine pathway (module M00346, partly present)]
1. Glycine => L-Serine. 5,10-Methylenetetrahydrofolate + Glycine + H2O <=> Tetrahydrofolate + L-Serine (R00945, EC 2.1.2.1). Catalysed by glycine hydroxymethyltransferase: glyA (ABHF91_13555).
2. L-Serine => Hydroxypyruvate. Reaction R00588. No gene is listed for this step.
3. Hydroxypyruvate => D-Glycerate. D-Glycerate + NAD+ <=> Hydroxypyruvate + NADH + H+ (R01388, EC 1.1.1.29). Catalysed by glycerate dehydrogenase: ABHF91_03990.
4. D-Glycerate => 2-Phospho-D-glycerate. Reaction R08572. No gene is listed for this step.
5. 2-Phospho-D-glycerate <=> Phosphoenolpyruvate. Reaction R00658 (eno), as in step 9 of module M00001.
6. Phosphoenolpyruvate => Oxaloacetate. Orthophosphate + Oxaloacetate <=> H2O + Phosphoenolpyruvate + CO2 (R00345, EC 4.1.1.31). Catalysed by phosphoenolpyruvate carboxylase: ppc (ABHF91_01750).
7. Oxaloacetate <=> (S)-Malate. Reaction R00342 (mdh), as in step 7 of module M00011.
8. (S)-Malate => L-Malyl-CoA. Reaction R01256. No gene is listed for this step.
9. L-Malyl-CoA <=> Glyoxylate. Reaction R00473. No gene is listed for this step.
10. Glyoxylate => Glycine. Reaction R00588. No gene is listed for this step.

[Further reactions]
* Acetyl-CoA => Malonyl-CoA. ATP + Acetyl-CoA + HCO3- <=> ADP + Orthophosphate + Malonyl-CoA (R00742, EC 6.4.1.2). Catalysed by acetyl-CoA carboxylase, biotin carboxylase subunit: accC (ABHF91_13570); acetyl-CoA carboxylase carboxyl transferase subunit alpha: accA (ABHF91_12310); acetyl-CoA carboxylase carboxyl transferase subunit beta: accD (ABHF91_10305); acetyl-CoA carboxylase biotin carboxyl carrier protein: accB (ABHF91_13565).
* 3-Hydroxypropionyl-CoA => Propenoyl-CoA. 3-Hydroxypropionyl-CoA <=> Propenoyl-CoA + H2O (R03045, EC 4.2.1.17). Catalysed by 3-hydroxyacyl-CoA dehydrogenase / enoyl-CoA hydratase / 3-hydroxybutyryl-CoA epimerase: ABHF91_09820; 3-hydroxyacyl-CoA dehydrogenase / enoyl-CoA hydratase / 3-hydroxybutyryl-CoA epimerase / enoyl-CoA isomerase: ABHF91_00095.
* Crotonoyl-CoA <=> (S)-3-Hydroxybutanoyl-CoA. (S)-3-Hydroxybutanoyl-CoA <=> Crotonoyl-CoA + H2O (R03026, EC 4.2.1.17). Catalysed by 3-hydroxyacyl-CoA dehydrogenase / enoyl-CoA hydratase / 3-hydroxybutyryl-CoA epimerase: ABHF91_09820; 3-hydroxyacyl-CoA dehydrogenase / enoyl-CoA hydratase / 3-hydroxybutyryl-CoA epimerase / enoyl-CoA isomerase: ABHF91_00095.
* (S)-3-Hydroxybutanoyl-CoA <=> Acetoacetyl-CoA. (S)-3-Hydroxybutanoyl-CoA + NAD+ <=> Acetoacetyl-CoA + NADH + H+ (R01975, EC 1.1.1.35). Catalysed by 3-hydroxyacyl-CoA dehydrogenase / enoyl-CoA hydratase / 3-hydroxybutyryl-CoA epimerase: ABHF91_09820; 3-hydroxyacyl-CoA dehydrogenase / enoyl-CoA hydratase / 3-hydroxybutyryl-CoA epimerase / enoyl-CoA isomerase: ABHF91_00095.
* Glycine => Ammonia. Glycine + Tetrahydrofolate + NAD+ <=> 5,10-Methylenetetrahydrofolate + Ammonia + CO2 + NADH + H+ (R01221, EC 1.4.1.27). Catalysed by dihydrolipoyl dehydrogenase: lpdA; glycine cleavage system H protein: gcvH (ABHF91_11395).
* Acetate => Acetyl-CoA. ATP + Acetate + CoA <=> AMP + Diphosphate + Acetyl-CoA (R00235, EC 6.2.1.1). Catalysed by acetyl-CoA synthetase: acs (ABHF91_04200), acsA (ABHF91_06640).
* 10-Formyltetrahydrofolate => 5,10-Methenyltetrahydrofolate. 5,10-Methenyltetrahydrofolate + H2O <=> 10-Formyltetrahydrofolate + H+ (R01655, EC 3.5.4.9). Catalysed by methylenetetrahydrofolate dehydrogenase (NADP+) / methenyltetrahydrofolate cyclohydrolase: folD (ABHF91_07570).
* 5,10-Methenyltetrahydrofolate => 5,10-Methylenetetrahydrofolate. 5,10-Methylenetetrahydrofolate + NADP+ <=> 5,10-Methenyltetrahydrofolate + NADPH (R01220, EC 1.5.1.5). Catalysed by methylenetetrahydrofolate dehydrogenase (NADP+) / methenyltetrahydrofolate cyclohydrolase: folD.
* 5,10-Methylenetetrahydrofolate => 5-Methyltetrahydrofolate. 5-Methyltetrahydrofolate + NAD+ <=> 5,10-Methylenetetrahydrofolate + NADH + H+ (R07168, EC 1.5.1.54). Catalysed by methylenetetrahydrofolate reductase (NADH): metF (ABHF91_15930).
* 2-Dehydro-3-deoxy-6-phospho-D-gluconate <=> D-Glyceraldehyde 3-phosphate + Pyruvate (R05605, EC 4.1.2.14). Catalysed by 2-dehydro-3-deoxyphosphogluconate aldolase / (4S)-4-hydroxy-2-oxoglutarate aldolase: ABHF91_06915.
* Oxaloacetate => Phosphoenolpyruvate. ATP + Oxaloacetate <=> ADP + Phosphoenolpyruvate + CO2 (R00341, EC 4.1.1.49). Catalysed by phosphoenolpyruvate carboxykinase (ATP): pckA (ABHF91_01605).
* (S)-Malate <=> Pyruvate + CO2. (S)-Malate + NADP+ <=> Pyruvate + CO2 + NADPH + H+ (R00216, EC 1.1.1.40). Catalysed by malate dehydrogenase (oxaloacetate-decarboxylating)(NADP+): ABHF91_01125.
* Dihydrolipoylprotein => Lipoylprotein. Dihydrolipoylprotein + NAD+ <=> Lipoylprotein + NADH + H+ (R03815, EC 1.8.1.4). Catalysed by dihydrolipoyl dehydrogenase: lpdA.
* D-Ribose 5-phosphate <=> 5-Phospho-alpha-D-ribose 1-diphosphate. ATP + D-Ribose 5-phosphate <=> AMP + 5-Phospho-alpha-D-ribose 1-diphosphate (R01049, EC 2.7.6.1). Catalysed by ribose-phosphate pyrophosphokinase: ABHF91_12530.
* (Z)-But-2-ene-1,2,3-tricarboxylate <=> (2S,3R)-3-Hydroxybutane-1,2,3-tricarboxylate. (2S,3R)-3-Hydroxybutane-1,2,3-tricarboxylate <=> (Z)-But-2-ene-1,2,3-tricarboxylate + H2O (R04425, EC 4.2.1.99). Catalysed by aconitate hydratase 2 / 2-methylisocitrate dehydratase: acnB.
* Pyruvate => Acetyl-CoA. Pyruvate + CoA + NAD+ <=> Acetyl-CoA + CO2 + NADH + H+ (R00209, EC 1.2.1.104). Catalysed by pyruvate dehydrogenase E1 component subunit alpha: pdhA (ABHF91_06635); pyruvate dehydrogenase E1 component subunit beta: ABHF91_06630; pyruvate dehydrogenase E1 component: aceE (ABHF91_15255); dihydrolipoyl dehydrogenase: lpdA; pyruvate dehydrogenase E2 component (dihydrolipoyllysine-residue acetyltransferase): ABHF91_06625, aceF (ABHF91_15250).
* Crotonoyl-CoA => Butanoyl-CoA. Butanoyl-CoA + NAD+ <=> Crotonoyl-CoA + NADH + H+ (R01171, EC 1.3.1.44). Catalysed by enoyl-[acyl-carrier protein] reductase / trans-2-enoyl-CoA reductase (NAD+): fabV (ABHF91_06670).
* 2-Oxoglutarate => Succinyl-CoA. 2-Oxoglutarate + CoA + NAD+ <=> Succinyl-CoA + CO2 + NADH + H+ (R08549, EC 1.2.1.105). Catalysed by 2-oxoglutarate dehydrogenase E1 component: ABHF91_10840; dihydrolipoyl dehydrogenase: lpdA; 2-oxoglutarate dehydrogenase E2 component (dihydrolipoamide succinyltransferase): odhB.
* alpha-D-Glucose 6-phosphate <=> beta-D-Fructose 6-phosphate (R02740, EC 5.3.1.9). Catalysed by glucose-6-phosphate isomerase: pgi.
* L-Serine => Ammonia + Pyruvate. L-Serine <=> Pyruvate + Ammonia (R00220, EC 4.3.1.17, 4.3.1.19). Catalysed by L-serine dehydratase: ABHF91_10185; threonine dehydratase: ilvA (ABHF91_00195), ABHF91_16575.
* Formaldehyde => Formate. S-Formylglutathione + H2O <=> Formate + Glutathione (R00527, EC 3.1.2.12). Catalysed by S-formylglutathione hydrolase: fghA (ABHF91_09600).
* Formaldehyde => Formate. S-(Hydroxymethyl)glutathione + NAD+ <=> S-Formylglutathione + NADH + H+ (R06983, EC 1.1.1.284). Catalysed by S-(hydroxymethyl)glutathione dehydrogenase / alcohol dehydrogenase: ABHF91_09605.

[Modules complete in this genome]
* Serine biosynthesis, glycerate-3P => serine (M00020)
* Cysteine biosynthesis, serine => cysteine (M00021)
* Citrate cycle, first carbon oxidation, oxaloacetate => 2-oxoglutarate (M00010)
* Citrate cycle, second carbon oxidation, 2-oxoglutarate => oxaloacetate (M00011)
* Glycolysis, core module involving three-carbon compounds (M00002)
* PRPP biosynthesis, ribose-5P => PRPP (M00005)
* Glycolysis (Embden-Meyerhof pathway), glucose => pyruvate (M00001)
* Pentose phosphate pathway, non-oxidative phase, fructose-6P => ribose-5P (M00007)
* Phosphate acetyltransferase-acetate kinase pathway, acetyl-CoA => acetate (M00579)
* CAM (Crassulacean acid metabolism), dark (M00168)
* Pyruvate oxidation, pyruvate => acetyl-CoA (M00307)
